One subsystem of EMBL GEMs Porphyromonas somerae KA00683, a genome-scale metabolic model of Porphyromonas somerae KA00683: 9 reactions and 6 genes.
The model file names no subsystems; reactions are grouped by the subsystem or pathway that their identifiers have in BiGG, VMH, KEGG or MetaCyc, so a group may be only a fragment of its pathway.

- ATP + Formate + 5,6,7,8-Tetrahydrofolate -> 10-Formyltetrahydrofolate + ADP + Phosphate in the cytosol. Formate-tetrahydrofolate ligase (EC 6.3.4.3), encoded by WP_060934973.1 or WP_060935172.1.
- H2O + 5,10-Methenyltetrahydrofolate <-> 10-Formyltetrahydrofolate + H+ in the cytosol. Methenyltetrahydrofolate cyclohydrolase (EC 3.5.4.9), encoded by WP_060934973.1 or WP_060935172.1.
- Glycolaldehyde + H2O + NAD+ -> Glycolate + 2 H+ + NADH in the cytosol. Glycolaldehyde dehydrogenase (EC 1.2.1.21), no gene assigned.
- ATP + 2 Amino 4 hydroxy 6 hydroxymethyl 7 8 dihydropteridine -> AMP + H+ + 2 Amino 4 hydroxy 6 hydroxymethyl 7 8 dihydropteridine diphosphate in the cytosol. 2-amino-4-hydroxy-6-hydroxymethyldihydropteridine diphosphokinase, encoded by WP_060935040.1.
- 4-Aminobenzoate + 2 Amino 4 hydroxy 6 hydroxymethyl 7 8 dihydropteridine diphosphate -> Dihydropteroate + Diphosphate in the cytosol. Dihydropteroate synthase (EC 2.5.1.15), encoded by WP_060934714.1.
- 5,10-Methylenetetrahydrofolate + NADP+ <-> 5,10-Methenyltetrahydrofolate + NADPH in the cytosol. Methylenetetrahydrofolate dehydrogenase (NADP) (EC 1.5.1.5), encoded by WP_060935172.1.
- H2O + 5,10-Methenyltetrahydrofolate -> 5-Formyltetrahydrofolate + H+ in the cytosol. Tetrahydrofolate aminomethyltransferase (EC 2.1.2.10), encoded by WP_044114497.1.
- 5-Formyltetrahydrofolate + H+ -> H2O + 5,10-Methenyltetrahydrofolate in the cytosol. Aminomethyltransferase (EC 2.1.2.10), encoded by WP_060934715.1.
- 5,10-Methylenetetrahydrofolate + NAD+ -> 5,10-Methenyltetrahydrofolate + NADH in the cytosol. Methylenetetrahydrofolate dehydrogenase  NAD (EC 1.5.1.15), no gene assigned.

Genes: WP_060934714.1, WP_060934715.1, WP_060934973.1, WP_060935172.1, WP_060935040.1, WP_044114497.1

Subsystem: Folate Metabolism